putrescine degradation IV in an organism or community that the file does not name
Subsystem of ViNE_precursor (diCenzo-GC/ViNE_Reconstruction), a genome-scale metabolic model of an organism or community that the file does not name. It holds 14 reactions and 7 genes.

1. putrescine oxidase
   Leave_OXYGEN-MOLECULE + Leave_WATER + Leave_PUTRESCINE -> Leave_PROTON + Leave_AMMONIA + Leave_4-AMINO-BUTYRALDEHYDE + Leave_HYDROGEN-PEROXIDE  (C)

2. aminobutyraldehyde dehydrogenase
   Leave_WATER + Leave_NAD + Leave_4-AMINO-BUTYRALDEHYDE -> 2 Leave_PROTON + Leave_NADH + Leave_4-AMINO-BUTYRATE  (C)
   Genes: Leave_MtrunA17Chr4g0059521

3. putrescine oxidase
   Root_WATER + Root_OXYGEN-MOLECULE + Root_PUTRESCINE -> Root_AMMONIA + Root_PROTON + Root_4-AMINO-BUTYRALDEHYDE + Root_HYDROGEN-PEROXIDE  (C)

4. aminobutyraldehyde dehydrogenase
   Root_WATER + Root_NAD + Root_4-AMINO-BUTYRALDEHYDE -> 2 Root_PROTON + Root_NADH + Root_4-AMINO-BUTYRATE  (C)
   Genes: Root_MtrunA17Chr4g0059521

5. putrescine oxidase
   NoduleI_WATER + NoduleI_OXYGEN-MOLECULE + NoduleI_PUTRESCINE -> NoduleI_PROTON + NoduleI_HYDROGEN-PEROXIDE + NoduleI_AMMONIA + NoduleI_4-AMINO-BUTYRALDEHYDE  (C)

6. aminobutyraldehyde dehydrogenase
   NoduleI_WATER + NoduleI_NAD + NoduleI_4-AMINO-BUTYRALDEHYDE -> 2 NoduleI_PROTON + NoduleI_NADH + NoduleI_4-AMINO-BUTYRATE  (C)
   Genes: NoduleI_MtrunA17Chr4g0059521

7. putrescine oxidase
   NoduleIId_WATER + NoduleIId_OXYGEN-MOLECULE + NoduleIId_PUTRESCINE -> NoduleIId_PROTON + NoduleIId_HYDROGEN-PEROXIDE + NoduleIId_AMMONIA + NoduleIId_4-AMINO-BUTYRALDEHYDE  (C)

8. aminobutyraldehyde dehydrogenase
   NoduleIId_WATER + NoduleIId_NAD + NoduleIId_4-AMINO-BUTYRALDEHYDE -> 2 NoduleIId_PROTON + NoduleIId_NADH + NoduleIId_4-AMINO-BUTYRATE  (C)
   Genes: NoduleIId_MtrunA17Chr4g0059521

9. putrescine oxidase
   NoduleIIp_WATER + NoduleIIp_OXYGEN-MOLECULE + NoduleIIp_PUTRESCINE -> NoduleIIp_PROTON + NoduleIIp_HYDROGEN-PEROXIDE + NoduleIIp_AMMONIA + NoduleIIp_4-AMINO-BUTYRALDEHYDE  (C)

10. aminobutyraldehyde dehydrogenase
   NoduleIIp_WATER + NoduleIIp_NAD + NoduleIIp_4-AMINO-BUTYRALDEHYDE -> 2 NoduleIIp_PROTON + NoduleIIp_NADH + NoduleIIp_4-AMINO-BUTYRATE  (C)
   Genes: NoduleIIp_MtrunA17Chr4g0059521

11. putrescine oxidase
   NoduleIZ_WATER + NoduleIZ_OXYGEN-MOLECULE + NoduleIZ_PUTRESCINE -> NoduleIZ_PROTON + NoduleIZ_HYDROGEN-PEROXIDE + NoduleIZ_AMMONIA + NoduleIZ_4-AMINO-BUTYRALDEHYDE  (C)

12. aminobutyraldehyde dehydrogenase
   NoduleIZ_WATER + NoduleIZ_NAD + NoduleIZ_4-AMINO-BUTYRALDEHYDE -> 2 NoduleIZ_PROTON + NoduleIZ_NADH + NoduleIZ_4-AMINO-BUTYRATE  (C)
   Genes: NoduleIZ_MtrunA17Chr4g0059521

13. putrescine oxidase
   NoduleIII_WATER + NoduleIII_OXYGEN-MOLECULE + NoduleIII_PUTRESCINE -> NoduleIII_PROTON + NoduleIII_HYDROGEN-PEROXIDE + NoduleIII_AMMONIA + NoduleIII_4-AMINO-BUTYRALDEHYDE  (C)

14. aminobutyraldehyde dehydrogenase
   NoduleIII_WATER + NoduleIII_NAD + NoduleIII_4-AMINO-BUTYRALDEHYDE -> 2 NoduleIII_PROTON + NoduleIII_NADH + NoduleIII_4-AMINO-BUTYRATE  (C)
   Genes: NoduleIII_MtrunA17Chr4g0059521